Pathway: Microbial metabolism in diverse environments - Mycolicibacterium helvum (part 3 of 3)
KEGG pathway mhev01120
Organism: Mycolicibacterium helvum (Prokaryotes > Bacteria > Actinomycetota > Mycolicibacterium)
The steps and any description are KEGG's general ones. This genome's genes are matched to them by orthology.

## Further reactions
3-[(3aS,4S,7aS)-7a-Methyl-1,5-dioxo-octahydro-1H-inden-4-yl]propanoate <=> 3-[(3aS,4S,7aS)-7a-Methyl-1,5-dioxo-octahydro-1H-inden-4-yl]propanoyl-CoA. ATP + 3-[(3aS,4S,7aS)-7a-Methyl-1,5-dioxo-octahydro-1H-inden-4-yl]propanoate + CoA <=> AMP + Diphosphate + 3-[(3aS,4S,7aS)-7a-Methyl-1,5-dioxo-octahydro-1H-inden-4-yl]propanoyl-CoA (R10769, EC 6.2.1.41). Catalysed by HIP---CoA ligase: MHEL_04750, fadD3 (MHEL_27740).
3-[(3aS,4S,7aS)-7a-Methyl-1,5-dioxo-octahydro-1H-inden-4-yl]propanoyl-CoA <=> 3-[(3aS,4S,5R,7aS)-5-Hydroxy-7a-methyl-1-oxooctahydro-1H-inden-4-yl]propanoyl-CoA (R13475, EC 1.1.-.-). Catalysed by hydroxylacyl dehydrogenase: MHEL_27760.
(4R,7R)-4-Isopropenyl-7-methyl-2-oxo-oxepanone <=> (3R)-6-Hydroxy-3-isopropenyl-heptanoate. (4R,7R)-4-Isopropenyl-7-methyl-2-oxo-oxepanone + H2O <=> (3R)-6-Hydroxy-3-isopropenyl-heptanoate (R06390, EC 3.1.1.83). Catalysed by epsilon-lactone hydrolase: bah (MHEL_39610), MHEL_50710.
Cyclohexanone <=> epsilon-Caprolactone. Cyclohexanone + Oxygen + NADPH + H+ <=> epsilon-Caprolactone + NADP+ + H2O (R02231, EC 1.14.13.22). Catalysed by cyclohexanone monooxygenase: MHEL_07900, MHEL_54040.
epsilon-Caprolactone <=> 6-Hydroxyhexanoic acid. epsilon-Caprolactone + H2O <=> 6-Hydroxyhexanoic acid (R03751, EC 3.1.1.83). Catalysed by epsilon-lactone hydrolase: bah, MHEL_50710.
4-Hydroxyphenylacetate <=> 3,4-Dihydroxyphenylacetate. 4-Hydroxyphenylacetate + Oxygen + NADH + H+ <=> 3,4-Dihydroxyphenylacetate + NAD+ + H2O (R02698, EC 1.14.14.9). Catalysed by 4-hydroxyphenylacetate 3-monooxygenase: MHEL_41210.
N-Succinyl-LL-2,6-diaminoheptanedioate <=> LL-2,6-Diaminoheptanedioate. N-Succinyl-LL-2,6-diaminoheptanedioate + H2O <=> Succinate + LL-2,6-Diaminoheptanedioate (R02734, EC 3.5.1.18). Catalysed by succinyl-diaminopimelate desuccinylase: dapE (MHEL_08470), MHEL_31630, MHEL_32240.
LL-2,6-Diaminoheptanedioate <=> meso-2,6-Diaminoheptanedioate (R02735, EC 5.1.1.7). Catalysed by diaminopimelate epimerase: dapF (MHEL_45490).
meso-2,6-Diaminoheptanedioate <=> L-Lysine. meso-2,6-Diaminoheptanedioate <=> L-Lysine + CO2 (R00451, EC 4.1.1.20). Catalysed by diaminopimelate decarboxylase: lysA_1 (MHEL_06640), MHEL_33650, lysA_2 (MHEL_46070), lysA_3 (MHEL_48220).
L-Fuculose 1-phosphate <=> (S)-Lactaldehyde + Glycerone phosphate. L-Fuculose 1-phosphate <=> Glycerone phosphate + (S)-Lactaldehyde (R02262, EC 4.1.2.17). Catalysed by L-fuculose-phosphate aldolase: MHEL_24500.
D-Fructose <=> D-Fructose 1-phosphate. Protein N(pi)-phospho-L-histidine + D-Fructose <=> Protein histidine + D-Fructose 1-phosphate (R03232, EC 2.7.1.202). Catalysed by fructose PTS system EIIBC or EIIC component: MHEL_20250.
2-Hydroxycyclohexan-1-one <=> 1-Oxa-2-oxo-3-hydroxycycloheptane. NADPH + 2-Hydroxycyclohexan-1-one + H+ + Oxygen <=> NADP+ + 1-Oxa-2-oxo-3-hydroxycycloheptane + H2O (R06622, EC 1.14.13.22). Catalysed by cyclohexanone monooxygenase: MHEL_07900, MHEL_54040.
2-Carboxy-2,5-dihydro-5-oxofuran-2-acetate <=> 2-Oxo-2,3-dihydrofuran-5-acetate. 2-Carboxy-2,5-dihydro-5-oxofuran-2-acetate <=> 2-Oxo-2,3-dihydrofuran-5-acetate + CO2 (R03470, EC 4.1.1.44). Catalysed by 4-carboxymuconolactone decarboxylase: MHEL_05650, MHEL_26870, pcaC_2 (MHEL_28920).
D-Allose 6-phosphate <=> D-Allulose 6-phosphate (R09030, EC 5.3.1.6). Catalysed by ribose 5-phosphate isomerase B: rpiB, derI1.
3-Hydroxy-3-(4-methylpent-3-en-1-yl)glutaryl-CoA <=> 7-Methyl-3-oxo-6-octenoyl-CoA. 3-Hydroxy-3-(4-methylpent-3-en-1-yl)glutaryl-CoA <=> 7-Methyl-3-oxo-6-octenoyl-CoA + Acetate (R08090, EC 4.1.3.4). Catalysed by hydroxymethylglutaryl-CoA lyase: MHEL_39090.
7-Methyl-3-oxo-6-octenoyl-CoA <=> 5-Methylhex-4-enoyl-CoA + Acetyl-CoA. 7-Methyl-3-oxo-6-octenoyl-CoA + CoA <=> 5-Methylhex-4-enoyl-CoA + Acetyl-CoA (R08091, EC 2.3.1.16). Catalysed by acetyl-CoA acyltransferase: MHEL_05610, MHEL_09550, ltp1_1, fadA6_1, MHEL_28100, fadA6_2, MHEL_47290, ltp1_2.
(2E)-5-Methylhexa-2,4-dienoyl-CoA <=> 3-Hydroxy-5-methylhex-4-enoyl-CoA. (2E)-5-Methylhexa-2,4-dienoyl-CoA + H2O <=> 3-Hydroxy-5-methylhex-4-enoyl-CoA (R08093, EC 4.2.1.17). Catalysed by enoyl-CoA hydratase: MHEL_04010, echA8, echA17, echA12; 3-hydroxyacyl-CoA dehydrogenase / enoyl-CoA hydratase / 3-hydroxybutyryl-CoA epimerase: MHEL_09310, fadB.
3-Hydroxy-5-methylhex-4-enoyl-CoA <=> 5-Methyl-3-oxo-4-hexenoyl-CoA. 3-Hydroxy-5-methylhex-4-enoyl-CoA + NAD+ <=> 5-Methyl-3-oxo-4-hexenoyl-CoA + NADH + H+ (R08094, EC 1.1.1.35). Catalysed by 3-hydroxyacyl-CoA dehydrogenase / enoyl-CoA hydratase / 3-hydroxybutyryl-CoA epimerase: MHEL_09310, fadB.
5-Methyl-3-oxo-4-hexenoyl-CoA <=> 3-Methylcrotonyl-CoA. 5-Methyl-3-oxo-4-hexenoyl-CoA + CoA <=> 3-Methylcrotonyl-CoA + Acetyl-CoA (R08095, EC 2.3.1.16). Catalysed by acetyl-CoA acyltransferase: MHEL_05610, MHEL_09550, ltp1_1, fadA6_1, MHEL_28100, fadA6_2, MHEL_47290, ltp1_2.
4-Hydroxyphenylglyoxylate <=> 4-Hydroxybenzaldehyde. 4-Hydroxyphenylglyoxylate <=> 4-Hydroxybenzaldehyde + CO2 (R02672, EC 4.1.1.7). Catalysed by benzoylformate decarboxylase: mdlC (MHEL_50800).
O-Phospho-L-serine <=> 3-Phosphonooxypyruvate. O-Phospho-L-serine + 2-Oxoglutarate <=> 3-Phosphonooxypyruvate + L-Glutamate (R04173, EC 2.6.1.52). Catalysed by phosphoserine aminotransferase: serC (MHEL_30630).
2,3,4,5-Tetrahydrodipicolinate <=> (2S,4S)-4-Hydroxy-2,3,4,5-tetrahydrodipicolinate. 2,3,4,5-Tetrahydrodipicolinate + NAD+ + H2O <=> (2S,4S)-4-Hydroxy-2,3,4,5-tetrahydrodipicolinate + NADH + H+ (R04198, EC 1.17.1.8). Catalysed by 4-hydroxy-tetrahydrodipicolinate reductase: dapB_5 (MHEL_44400), dapB_6 (MHEL_45040).
2,3,4,5-Tetrahydrodipicolinate <=> (2S,4S)-4-Hydroxy-2,3,4,5-tetrahydrodipicolinate. 2,3,4,5-Tetrahydrodipicolinate + NADP+ + H2O <=> (2S,4S)-4-Hydroxy-2,3,4,5-tetrahydrodipicolinate + NADPH + H+ (R04199, EC 1.17.1.8). Catalysed by 4-hydroxy-tetrahydrodipicolinate reductase: dapB_5, dapB_6.
Protoanemonin <=> cis-Acetylacrylate. Protoanemonin + H2O <=> cis-Acetylacrylate (R05510, EC 3.1.1.45). Catalysed by carboxymethylenebutenolidase: MHEL_02400.
2,3,4,5-Tetrahydrodipicolinate <=> N-Succinyl-2-L-amino-6-oxoheptanedioate. Succinyl-CoA + 2,3,4,5-Tetrahydrodipicolinate + H2O <=> CoA + N-Succinyl-2-L-amino-6-oxoheptanedioate (R04365, EC 2.3.1.117). Catalysed by 2,3,4,5-tetrahydropyridine-2,6-dicarboxylate N-succinyltransferase: dapD (MHEL_08480).
N-Succinyl-LL-2,6-diaminoheptanedioate <=> N-Succinyl-2-L-amino-6-oxoheptanedioate. N-Succinyl-LL-2,6-diaminoheptanedioate + 2-Oxoglutarate <=> N-Succinyl-2-L-amino-6-oxoheptanedioate + L-Glutamate (R04475, EC 2.6.1.17). Catalysed by acetylornithine/N-succinyldiaminopimelate aminotransferase: argD_2 (MHEL_55240); N-succinyldiaminopimelate aminotransferase: MHEL_30300.
cis-4-Carboxymethylenebut-2-en-4-olide <=> 2-Maleylacetate. cis-4-Carboxymethylenebut-2-en-4-olide + H2O <=> 2-Maleylacetate (R03893, EC 3.1.1.45). Catalysed by carboxymethylenebutenolidase: MHEL_02400.
1,2-Dichloroethane <=> 2-Chloroethanol. 1,2-Dichloroethane + H2O <=> 2-Chloroethanol + Hydrochloric acid (R05284, EC 3.8.1.5). Catalysed by haloalkane dehalogenase: MHEL_25410.
Chloroacetaldehyde <=> Chloroacetic acid. Chloroacetaldehyde + NAD+ + H2O <=> Chloroacetic acid + NADH + H+ (R05286, EC 1.2.1.3). Catalysed by aldehyde dehydrogenase (NAD+): MHEL_05350, MHEL_18880, MHEL_20180, MHEL_28890, MHEL_29990, MHEL_33130, MHEL_39600, MHEL_43710, MHEL_50020, MHEL_53070, MHEL_53960, MHEL_59630.
Chloroacetic acid <=> Glycolate. Chloroacetic acid + H2O <=> Glycolate + Hydrochloric acid (R05287, EC 3.8.1.2). Catalysed by 2-haloacid dehalogenase: MHEL_08330, MHEL_20140.
trans-1,3-Dichloropropene <=> trans-3-Chloro-2-propene-1-ol. trans-1,3-Dichloropropene + H2O <=> trans-3-Chloro-2-propene-1-ol + Hydrochloric acid (R05367, EC 3.8.1.5). Catalysed by haloalkane dehalogenase: MHEL_25410.
trans-3-Chloro-2-propene-1-ol <=> trans-3-Chloroallyl aldehyde. trans-3-Chloro-2-propene-1-ol + NAD+ <=> trans-3-Chloroallyl aldehyde + NADH + H+ (R05233, EC 1.1.1.1). Catalysed by alcohol dehydrogenase: MHEL_17430; S-(hydroxymethyl)glutathione dehydrogenase / alcohol dehydrogenase: MHEL_07520, MHEL_28820, MHEL_37500; alcohol dehydrogenase, propanol-preferring: MHEL_34030, MHEL_52630, adhA.
trans-3-Chloroallyl aldehyde <=> trans-3-Chloroacrylic acid. trans-3-Chloroallyl aldehyde + H2O <=> trans-3-Chloroacrylic acid + 2 H+ (R05237, EC 1.2.1.3). Catalysed by aldehyde dehydrogenase (NAD+): MHEL_05350, MHEL_18880, MHEL_20180, MHEL_28890, MHEL_29990, MHEL_33130, MHEL_39600, MHEL_43710, MHEL_50020, MHEL_53070, MHEL_53960, MHEL_59630.
cis-1,3-Dichloropropene <=> cis-3-Chloro-2-propene-1-ol. cis-1,3-Dichloropropene + H2O <=> cis-3-Chloro-2-propene-1-ol + Hydrochloric acid (R05368, EC 3.8.1.5). Catalysed by haloalkane dehalogenase: MHEL_25410.
cis-3-Chloro-2-propene-1-ol <=> cis-3-Chloroallyl aldehyde. cis-3-Chloro-2-propene-1-ol + NAD+ <=> cis-3-Chloroallyl aldehyde + NADH + H+ (R05234, EC 1.1.1.1). Catalysed by alcohol dehydrogenase: MHEL_17430; S-(hydroxymethyl)glutathione dehydrogenase / alcohol dehydrogenase: MHEL_07520, MHEL_28820, MHEL_37500; alcohol dehydrogenase, propanol-preferring: MHEL_34030, MHEL_52630, adhA.
cis-3-Chloroallyl aldehyde <=> cis-3-Chloroacrylic acid. cis-3-Chloroallyl aldehyde + H2O <=> cis-3-Chloroacrylic acid + 2 H+ (R05238, EC 1.2.1.3). Catalysed by aldehyde dehydrogenase (NAD+): MHEL_05350, MHEL_18880, MHEL_20180, MHEL_28890, MHEL_29990, MHEL_33130, MHEL_39600, MHEL_43710, MHEL_50020, MHEL_53070, MHEL_53960, MHEL_59630.
1,3,4,6-Tetrachloro-1,4-cyclohexadiene <=> 2,4,5-Trichloro-2,5-cyclohexadiene-1-ol. 1,3,4,6-Tetrachloro-1,4-cyclohexadiene + H2O <=> 2,4,5-Trichloro-2,5-cyclohexadiene-1-ol + Hydrochloric acid (R05369, EC 3.8.1.5). Catalysed by haloalkane dehalogenase: MHEL_25410.
2,4,5-Trichloro-2,5-cyclohexadiene-1-ol <=> 2,5-Dichloro-2,5-cyclohexadiene-1,4-diol. 2,4,5-Trichloro-2,5-cyclohexadiene-1-ol + H2O <=> 2,5-Dichloro-2,5-cyclohexadiene-1,4-diol + Hydrochloric acid (R05370, EC 3.8.1.5). Catalysed by haloalkane dehalogenase: MHEL_25410.
2,4-Dichlorophenol <=> 3,5-Dichlorocatechol. 2,4-Dichlorophenol + Oxygen + NADPH + H+ <=> 3,5-Dichlorocatechol + NADP+ + H2O (R03997, EC 1.14.13.20). Catalysed by 2,4-dichlorophenol 6-monooxygenase: MHEL_50940.
Phenylacetaldehyde <=> Phenylacetic acid. Phenylacetaldehyde + NAD+ + H2O <=> Phenylacetic acid + NADH + H+ (R02536, EC 1.2.1.39). Catalysed by phenylacetaldehyde dehydrogenase: MHEL_32850.
Benzoylacetyl-CoA <=> Benzoyl-CoA. Benzoylacetyl-CoA + CoA <=> Benzoyl-CoA + Acetyl-CoA (R05506, EC 2.3.1.16). Catalysed by acetyl-CoA acyltransferase: MHEL_05610, MHEL_09550, ltp1_1, fadA6_1, MHEL_28100, fadA6_2, MHEL_47290, ltp1_2.
3-(2,3-Dihydroxyphenyl)propanoate <=> 2-Hydroxy-6-oxonona-2,4-diene-1,9-dioate. 3-(2,3-Dihydroxyphenyl)propanoate + Oxygen <=> 2-Hydroxy-6-oxonona-2,4-diene-1,9-dioate (R04376, EC 1.13.11.16). Catalysed by 2,3-dihydroxyphenylpropionate 1,2-dioxygenase: mhpB.
3-(3-Hydroxyphenyl)propanoic acid <=> 3-(2,3-Dihydroxyphenyl)propanoate. 3-(3-Hydroxyphenyl)propanoic acid + Oxygen + NADH + H+ <=> 3-(2,3-Dihydroxyphenyl)propanoate + H2O + NAD+ (R06786, EC 1.14.13.127). Catalysed by 3-(3-hydroxy-phenyl)propionate hydroxylase: mhpA_1, mhpA_2, mhpA_3.
Phenylpropanoate <=> cis-3-(Carboxy-ethyl)-3,5-cyclo-hexadiene-1,2-diol. Phenylpropanoate + Oxygen + NADH + H+ <=> cis-3-(Carboxy-ethyl)-3,5-cyclo-hexadiene-1,2-diol + NAD+ (R06782, EC 1.14.12.19). Catalysed by 3-phenylpropionate/trans-cinnamate dioxygenase ferredoxin reductase component: MHEL_01500.
Vinyl chloride <=> Chloroethylene oxide. Vinyl chloride + NADH + H+ + Oxygen <=> Chloroethylene oxide + NAD+ + H2O (R11901, EC 1.14.13.69). Catalysed by alkene monooxygenase coupling protein: MHEL_18740.
4-Chlorophenol <=> 4-Chlorocatechol. 4-Chlorophenol + Oxygen + NADPH + H+ <=> 4-Chlorocatechol + NADP+ + H2O (R05441, EC 1.14.13.20). Catalysed by 2,4-dichlorophenol 6-monooxygenase: MHEL_50940.
cis-2-Chloro-4-carboxymethylenebut-2-en-1,4-olide <=> 2-Chloromaleylacetate. cis-2-Chloro-4-carboxymethylenebut-2-en-1,4-olide + H2O <=> 2-Chloromaleylacetate (R05511, EC 3.1.1.45). Catalysed by carboxymethylenebutenolidase: MHEL_02400.
trans-4-Carboxymethylenebut-2-en-4-olide <=> 2-Maleylacetate. trans-4-Carboxymethylenebut-2-en-4-olide + H2O <=> 2-Maleylacetate (R06838, EC 3.1.1.45). Catalysed by carboxymethylenebutenolidase: MHEL_02400.
(4S,7R)-4-Isopropenyl-7-methyl-2-oxo-oxepanone <=> (3S)-6-Hydroxy-3-isopropenyl-heptanoate. (4S,7R)-4-Isopropenyl-7-methyl-2-oxo-oxepanone + H2O <=> (3S)-6-Hydroxy-3-isopropenyl-heptanoate (R06392, EC 3.1.1.83). Catalysed by epsilon-lactone hydrolase: bah, MHEL_50710.
(R)-Limonene <=> Limonene-1,2-epoxide. (R)-Limonene + NADH + Oxygen + H+ <=> Limonene-1,2-epoxide + NAD+ + H2O (R06398, EC 1.14.13.107). Catalysed by limonene 1,2-monooxygenase: MHEL_27150.
Limonene-1,2-epoxide <=> Limonene-1,2-diol. Limonene-1,2-epoxide + H2O <=> Limonene-1,2-diol (R05784, EC 3.3.2.8). Catalysed by limonene-1,2-epoxide hydrolase: MHEL_45310.
2,5-Dichloro-carboxymethylenebut-2-en-4-olide <=> 2,5-Dichloro-4-oxohex-2-enedioate. 2,5-Dichloro-carboxymethylenebut-2-en-4-olide + H2O <=> 2,5-Dichloro-4-oxohex-2-enedioate (R06835, EC 3.1.1.45). Catalysed by carboxymethylenebutenolidase: MHEL_02400.
4'-Hydroxyacetophenone <=> 4-Hydroxyphenyl acetate. 4'-Hydroxyacetophenone + NADPH + H+ + Oxygen <=> 4-Hydroxyphenyl acetate + NADP+ + H2O (R06892, EC 1.14.13.84). Catalysed by 4-hydroxyacetophenone monooxygenase: MHEL_19100, MHEL_59170.
1-Hydroxymethylnaphthalene <=> 1-Naphthaldehyde. 1-Hydroxymethylnaphthalene + NAD+ <=> 1-Naphthaldehyde + NADH + H+ (R06917, EC 1.1.1.1). Catalysed by alcohol dehydrogenase: MHEL_17430; S-(hydroxymethyl)glutathione dehydrogenase / alcohol dehydrogenase: MHEL_07520, MHEL_28820, MHEL_37500; alcohol dehydrogenase, propanol-preferring: MHEL_34030, MHEL_52630, adhA.
(2-Naphthyl)methanol <=> 2-Naphthaldehyde. (2-Naphthyl)methanol + NAD+ <=> 2-Naphthaldehyde + NADH + H+ (R06927, EC 1.1.1.1). Catalysed by alcohol dehydrogenase: MHEL_17430; S-(hydroxymethyl)glutathione dehydrogenase / alcohol dehydrogenase: MHEL_07520, MHEL_28820, MHEL_37500; alcohol dehydrogenase, propanol-preferring: MHEL_34030, MHEL_52630, adhA.
2-Phenylacetamide <=> Phenylacetic acid. 2-Phenylacetamide + H2O <=> Phenylacetic acid + Ammonia (R02540, EC 3.5.1.4). Catalysed by amidase: amiA2, amiB2, MHEL_30370, MHEL_31610, amiC, amiD, MHEL_52000.
alpha-Oxo-benzeneacetic acid <=> Benzaldehyde. alpha-Oxo-benzeneacetic acid <=> Benzaldehyde + CO2 (R01764, EC 4.1.1.7). Catalysed by benzoylformate decarboxylase: mdlC.
beta-1,2,3,4,5,6-Hexachlorocyclohexane <=> beta-2,3,4,5,6-Pentachlorocyclohexanol. beta-1,2,3,4,5,6-Hexachlorocyclohexane + H2O <=> beta-2,3,4,5,6-Pentachlorocyclohexanol + Hydrochloric acid (R07669, EC 3.8.1.5). Catalysed by haloalkane dehalogenase: MHEL_25410.
beta-2,3,4,5,6-Pentachlorocyclohexanol <=> beta-2,3,5,6-Tetrachloro-1,4-cyclohexanediol. beta-2,3,4,5,6-Pentachlorocyclohexanol + H2O <=> beta-2,3,5,6-Tetrachloro-1,4-cyclohexanediol + Hydrochloric acid (R07670, EC 3.8.1.5). Catalysed by haloalkane dehalogenase: MHEL_25410.
Thiobenzamide <=> Thiobenzamide S-oxide. Thiobenzamide + Oxygen + NADPH + H+ <=> Thiobenzamide S-oxide + NADP+ + H2O (R07836, EC 1.14.13.-). Catalysed by monooxygenase: ethA (MHEL_24020), MHEL_40860.
Thiobenzamide S-oxide <=> Thiobenzamide S,S-dioxide. Thiobenzamide S-oxide + NADPH + H+ + Oxygen <=> Thiobenzamide S,S-dioxide + NADP+ + H2O (R07837, EC 1.14.13.-). Catalysed by monooxygenase: ethA, MHEL_40860.
Benzamide <=> Benzoate. Benzamide + H2O <=> Benzoate + Ammonia (R05590, EC 3.5.1.4). Catalysed by amidase: amiA2, amiB2, MHEL_30370, MHEL_31610, amiC, amiD, MHEL_52000.
Trinitrotoluene <=> 4-Hydroxylamino-2,6-dinitrotoluene. Trinitrotoluene + 2 NADPH + 2 H+ <=> 4-Hydroxylamino-2,6-dinitrotoluene + 2 NADP+ + H2O (R08014, EC 1.-.-.-). Catalysed by N-ethylmaleimide reductase: MHEL_30100.
2,4-Diamino-6-nitrotoluene <=> 2,4-Diamino-6-hydroxylaminotoluene (R08034, EC 1.12.99.6). Catalysed by hydrogenase large subunit: MHEL_54490; hydrogenase small subunit: MHEL_54480; uptake hydrogenase small subunit: hybA (MHEL_42200); uptake hydrogenase large subunit: hybC (MHEL_42210).
Trinitrotoluene <=> 4-Hydroxylamino-2,6-dinitrotoluene. Trinitrotoluene + 2 NADH + 2 H+ <=> 4-Hydroxylamino-2,6-dinitrotoluene + 2 NAD+ + H2O (R08017, EC 1.-.-.-). Catalysed by N-ethylmaleimide reductase: MHEL_30100.
Trinitrotoluene <=> 2-Hydroxylamino-4,6-dinitrotoluene. Trinitrotoluene + 2 NADH + 2 H+ <=> 2-Hydroxylamino-4,6-dinitrotoluene + 2 NAD+ + H2O (R08042, EC 1.-.-.-). Catalysed by N-ethylmaleimide reductase: MHEL_30100.
Links (R)-(+)-Citronellal and Citronellate. (R)-(+)-Citronellal + NAD+ + H2O <=> Citronellate + NADH + H+ (R08087, EC 1.2.1.-). Catalysed by citronellol/citronellal dehydrogenase: MHEL_07930, MHEL_36780.
Links (S)-(-)-Citronellal and Citronellate. (S)-(-)-Citronellal + NAD+ + H2O <=> Citronellate + NADH + H+ (R08096, EC 1.2.1.-). Catalysed by citronellol/citronellal dehydrogenase: MHEL_07930, MHEL_36780.
5-Fluoromuconolactone <=> 2-Maleylacetate. 5-Fluoromuconolactone + H2O <=> 2-Maleylacetate + Hydrofluoric acid (R08120, EC 3.1.1.45). Catalysed by carboxymethylenebutenolidase: MHEL_02400.
4-Fluoromuconolactone <=> 2-Maleylacetate. 4-Fluoromuconolactone + H2O <=> 2-Maleylacetate + Hydrofluoric acid (R08121, EC 3.1.1.45). Catalysed by carboxymethylenebutenolidase: MHEL_02400.
L-Fucose <=> L-Fucono-1,5-lactone. L-Fucose + NAD+ <=> L-Fucono-1,5-lactone + NADH + H+ (R08926, EC 1.1.1.122). Catalysed by D-threo-aldose 1-dehydrogenase: MHEL_37960.
2,3,5-Trichlorodienelactone <=> 2,3,5-Trichloromaleylacetate. 2,3,5-Trichlorodienelactone + H2O <=> 2,3,5-Trichloromaleylacetate (R09136, EC 3.1.1.45). Catalysed by carboxymethylenebutenolidase: MHEL_02400.
3-Chloro-2-methyldienelactone <=> 3-Chloro-2-methylmaleylacetate. 3-Chloro-2-methyldienelactone + H2O <=> 3-Chloro-2-methylmaleylacetate (R09220, EC 3.1.1.45). Catalysed by carboxymethylenebutenolidase: MHEL_02400.
2-Chloro-5-methyl-cis-dienelactone <=> 2-Chloro-5-methylmaleylacetate. 2-Chloro-5-methyl-cis-dienelactone + H2O <=> 2-Chloro-5-methylmaleylacetate (R09222, EC 3.1.1.45). Catalysed by carboxymethylenebutenolidase: MHEL_02400.
(S)-Limonene <=> (4S)-Limonene-1,2-epoxide. (S)-Limonene + NADH + H+ + Oxygen <=> (4S)-Limonene-1,2-epoxide + NAD+ + H2O (R09385, EC 1.14.13.107). Catalysed by limonene 1,2-monooxygenase: MHEL_27150.
(4S)-Limonene-1,2-epoxide <=> (1R,2R,4S)-Limonene-1,2-diol. (4S)-Limonene-1,2-epoxide + H2O <=> (1R,2R,4S)-Limonene-1,2-diol (R09387, EC 3.3.2.8). Catalysed by limonene-1,2-epoxide hydrolase: MHEL_45310.
(S)-Limonene <=> (4S)-Limonene-1,2-epoxide. (S)-Limonene + NADPH + Oxygen + H+ <=> (4S)-Limonene-1,2-epoxide + NADP+ + H2O (R09389, EC 1.14.13.107). Catalysed by limonene 1,2-monooxygenase: MHEL_27150.
(R)-Limonene <=> Limonene-1,2-epoxide. (R)-Limonene + NADPH + Oxygen + H+ <=> Limonene-1,2-epoxide + NADP+ + H2O (R09393, EC 1.14.13.107). Catalysed by limonene 1,2-monooxygenase: MHEL_27150.
Cholesterol <=> Cholest-4-en-3-one. Cholesterol + NAD+ <=> Cholest-4-en-3-one + NADH + H+ (R09920, EC 1.1.1.145, 5.3.3.1). Catalysed by 3beta-hydroxy-Delta5-steroid dehydrogenase / steroid Delta-isomerase: MHEL_09990.
1D-chiro-Inositol <=> 1-Keto-D-chiro-inositol. 1D-chiro-Inositol + NAD+ <=> 1-Keto-D-chiro-inositol + NADH + H+ (R09951, EC 1.1.1.369). Catalysed by myo-inositol 2-dehydrogenase / D-chiro-inositol 1-dehydrogenase: MHEL_02220, iolG.
5-Androstene-3,17-dione <=> Androstenedione (R09955, EC 5.3.3.1). Catalysed by steroid Delta-isomerase: MHEL_10330, MHEL_28340, MHEL_28800.
Links beta-Citronellol and (R)-(+)-Citronellal. beta-Citronellol + NAD+ <=> (R)-(+)-Citronellal + NADH + H+ (R10125, EC 1.1.1.-). Catalysed by citronellol/citronellal dehydrogenase: MHEL_07930, MHEL_36780.
Links (-)-Citronellol and (S)-(-)-Citronellal. (-)-Citronellol + NAD+ <=> (S)-(-)-Citronellal + NADH + H+ (R10126, EC 1.1.1.-). Catalysed by citronellol/citronellal dehydrogenase: MHEL_07930, MHEL_36780.
Methanesulfonic acid <=> Sulfite. Methanesulfonic acid + Reduced FMN + Oxygen <=> FMN + Sulfite + H2O + Formaldehyde (R10206, EC 1.14.14.34, 1.14.14.5). Catalysed by alkanesulfonate monooxygenase: MHEL_00450, MHEL_01390, MHEL_56940.
Oxamate <=> Ammonia + Oxalate. Oxamate + H2O <=> Oxalate + Ammonia (R11617, EC 3.5.1.126). Catalysed by oxamate amidohydrolase: ggt (MHEL_35260).
o-Methoxyphenol <=> Catechol. o-Methoxyphenol + [Reduced NADPH---hemoprotein reductase] + Oxygen <=> Catechol + [Oxidized NADPH---hemoprotein reductase] + Formaldehyde + H2O (R12301, EC 1.14.14.-). Catalysed by aromatic O-demethylase, cytochrome P450 subunit: MHEL_01540.
3,24-Dioxocholest-4-en-26-oyl-CoA <=> 3-Oxochol-4-en-24-oyl-CoA. 3,24-Dioxocholest-4-en-26-oyl-CoA + CoA <=> 3-Oxochol-4-en-24-oyl-CoA + Propanoyl-CoA (R13467, EC 2.3.1.16). Catalysed by acetyl-CoA acyltransferase: MHEL_05610, MHEL_09550, ltp1_1, fadA6_1, MHEL_28100, fadA6_2, MHEL_47290, ltp1_2.
3-Oxochol-4-en-24-oyl-CoA <=> 3-Oxochol-4,22-dien-24-oyl-CoA. 3-Oxochol-4-en-24-oyl-CoA + Acceptor <=> 3-Oxochol-4,22-dien-24-oyl-CoA + Reduced acceptor (R13468, EC 1.3.99.-). Catalysed by 3-oxochol-4-en-24-oyl-CoA dehydrogenase: MHEL_27610.
(22S)-Hydroxy-3-oxochol-4-en-24-oyl-CoA <=> 3,22-Dioxochol-4-en-24-oyl-CoA. (22S)-Hydroxy-3-oxochol-4-en-24-oyl-CoA + NAD+ <=> 3,22-Dioxochol-4-en-24-oyl-CoA + NADH + H+ (R13470, EC 1.1.1.-). Catalysed by (22S)-hydroxy-3-oxochol-4-en-24-oyl-CoA dehydrogenase: fabG_4 (MHEL_28510).
3,22-Dioxochol-4-en-24-oyl-CoA <=> 3-Oxopregnene-20-carboxyl-CoA. 3,22-Dioxochol-4-en-24-oyl-CoA + CoA <=> 3-Oxopregnene-20-carboxyl-CoA + Acetyl-CoA (R13471, EC 2.3.1.16). Catalysed by acetyl-CoA acyltransferase: MHEL_05610, MHEL_09550, ltp1_1, fadA6_1, MHEL_28100, fadA6_2, MHEL_47290, ltp1_2.
3-Oxo-4,17-pregnadiene-20-carboxyl-CoA <=> 17-Hydroxy-3-oxo-4-pregnene-20-carboxyl-CoA. 3-Oxo-4,17-pregnadiene-20-carboxyl-CoA + H2O <=> 17-Hydroxy-3-oxo-4-pregnene-20-carboxyl-CoA (R13473, EC 4.2.1.-). Catalysed by 3-oxo-4,17-pregnadiene-20-carboxyl-CoA hydratase alpha subunit: MHEL_28140; 3-oxo-4,17-pregnadiene-20-carboxyl-CoA hydratase beta subunit: MHEL_28150.
17-Hydroxy-3-oxo-4-pregnene-20-carboxyl-CoA <=> Androstenedione. 17-Hydroxy-3-oxo-4-pregnene-20-carboxyl-CoA <=> Androstenedione + Propanoyl-CoA (R13474, EC 4.1.3.-). Catalysed by 17-hydroxy-3-oxo-4-pregnene-20-carboxyl-CoA lyase: ltp2 (MHEL_28160).
(2E)-3-[(3aS,4S,5R,7aS)-5-Hydroxy-7a-methyl-1-oxooctahydro-1H-inden-4-yl]prop-2-enoyl-CoA <=> 3-[(3aS,4S,5R,7aS)-5-Hydroxy-7a-methyl-1-oxooctahydro-1H-inden-4-yl]-3-hydroxypropanoyl-CoA. (2E)-3-[(3aS,4S,5R,7aS)-5-Hydroxy-7a-methyl-1-oxooctahydro-1H-inden-4-yl]prop-2-enoyl-CoA + H2O <=> 3-[(3aS,4S,5R,7aS)-5-Hydroxy-7a-methyl-1-oxooctahydro-1H-inden-4-yl]-3-hydroxypropanoyl-CoA (R13477, EC 4.2.1.-). Catalysed by enoyl-CoA hydratase: MHEL_43610.
3-[(3aS,4S,5R,7aS)-5-Hydroxy-7a-methyl-1-oxooctahydro-1H-inden-4-yl]-3-oxopropanoyl-CoA <=> (3aS,4S,5R,7aS)-5-Hydroxy-7a-methyl-1-oxooctahydro-1H-indene-4-carboxyl-CoA + Acetyl-CoA. 3-[(3aS,4S,5R,7aS)-5-Hydroxy-7a-methyl-1-oxooctahydro-1H-inden-4-yl]-3-oxopropanoyl-CoA + CoA <=> (3aS,4S,5R,7aS)-5-Hydroxy-7a-methyl-1-oxooctahydro-1H-indene-4-carboxyl-CoA + Acetyl-CoA (R13479, EC 2.3.1.16). Catalysed by acetyl-CoA acyltransferase: MHEL_05610, MHEL_09550, ltp1_1, fadA6_1, MHEL_28100, fadA6_2, MHEL_47290, ltp1_2.
(3aS,4S,5R,7aS)-5-Hydroxy-7a-methyl-1-oxooctahydro-1H-indene-4-carboxyl-CoA <=> (7aS)-7a-Methyl-1,5-dioxo-2,3,5,6,7,7a-hexahydro-1H-indene-4-carboxyl-CoA (R13480). Catalysed by hydroxylacyl dehydrogenase: MHEL_27760; acyl-CoA dehydrogenase: MHEL_27870.
(3R)-2-(2-carboxyethyl)-3-methyl-6-oxocyclohex-1-ene-1-carboxyl-CoA <=> 9-Carboxy-6-methyl-3,7-dioxononanoyl-CoA. (3R)-2-(2-carboxyethyl)-3-methyl-6-oxocyclohex-1-ene-1-carboxyl-CoA + H2O <=> 9-Carboxy-6-methyl-3,7-dioxononanoyl-CoA (R13482, EC 4.1.-.-). Catalysed by COCHEA-CoA hydrolase alpha subunit: MHEL_27890; COCHEA-CoA hydrolase beta subunit: MHEL_27880.
9-Carboxy-6-methyl-3,7-dioxononanoyl-CoA <=> 7-Carboxy-4-methyl-5-oxoheptanoyl-CoA. 9-Carboxy-6-methyl-3,7-dioxononanoyl-CoA + CoA <=> 7-Carboxy-4-methyl-5-oxoheptanoyl-CoA + Acetyl-CoA (R13483, EC 2.3.1.16). Catalysed by acetyl-CoA acyltransferase: MHEL_05610, MHEL_09550, ltp1_1, fadA6_1, MHEL_28100, fadA6_2, MHEL_47290, ltp1_2.
Guanidine <=> Carboxyguanidine. ATP + Guanidine + HCO3- <=> ADP + Orthophosphate + Carboxyguanidine (R13626, EC 6.3.4.26). Catalysed by urea/guanidine carboxylase: MHEL_59390.
Carboxyguanidine <=> Urea-1-carboxylate. Carboxyguanidine + H2O <=> Urea-1-carboxylate + Ammonia (R13628, EC 3.5.1.140). Catalysed by carboxyguanidine deiminase: MHEL_59370; carboxyguanidine deiminase: MHEL_59380.
Triuret <=> 1-Carboxybiuret. Triuret + H2O <=> 1-Carboxybiuret + Ammonia (R13636, EC 3.5.2.-). Catalysed by triuret hydrolase: MHEL_03980.

## Other genes on the map
MHEL_09460: alpha-methylacyl-CoA racemase [K01796; EC 5.1.99.4]
MHEL_30270: alpha-methylacyl-CoA racemase [K01796; EC 5.1.99.4]
fdx (MHEL_01490): ferredoxin [K04755]
MHEL_32280: dimethyl sulfone monooxygenase SfnG [K17228; EC 1.14.14.35]
MHEL_28120: acyl-CoA dehydrogenase [K22821; EC 1.3.99.-]
fadE29 (MHEL_28130): acyl-CoA dehydrogenase FadE29 [K22822; EC 1.3.99.-]
MHEL_28190: 3-alpha,7-alpha, 12-alpha-trihydroxy-5-beta-choles t-24-enoyl-CoA hydratase [K28218; EC 4.2.1.-]
fadE33 (MHEL_27710): acyl-CoA dehydrogenase [K28221; EC 1.3.99.-]
MHEL_27750: acyl-CoA dehydrogenase [K28222; EC 1.3.99.-]
MHEL_27920: short-chain dehydrogenase [K28225; EC 1.1.-.-]
MHEL_27900: enoyl-CoA hydratase [K28227; EC 4.1.-.-]
MHEL_27730: acyl-CoA dehydrogenase [K28230; EC 1.3.99.-]
MHEL_27720: acyl-CoA dehydrogenase [K28231; EC 1.3.99.-]
MHEL_06230: enoyl-CoA hydratase [K28232; EC 4.2.1.-]
paaG_2 (MHEL_50190): enoyl-CoA hydratase [K28232; EC 4.2.1.-]
echA13 (MHEL_54120): putative enoyl-CoA hydratase EchA13 [K28232; EC 4.2.1.-]

## Modules complete in this genome
Pentose phosphate pathway (Pentose phosphate cycle) (M00004)
Pentose phosphate pathway, oxidative phase, glucose-6P => ribulose-5P (M00006)
Pentose phosphate pathway, non-oxidative phase, fructose-6P => ribose-5P (M00007)
Assimilatory sulfate reduction, sulfate => H2S (M00176)
Trans-cinnamate degradation, trans-cinnamate => acetyl-CoA (M00545)
Phosphate acetyltransferase-acetate kinase pathway, acetyl-CoA => acetate (M00579)
Methylcitrate cycle (M00982)
